One subsystem of AGORA2 Escherichia coli KTE72, a genome-scale metabolic model of Escherichia coli KTE72, version 2.01: 4 reactions and 7 genes.

reaction | equation | compartment | EC | gene rule | PMID
N-Methyl-2-oxoglutaramate methylamidohydrolase | H2O + N-Methyl-2-oxoglutaramate <=> 2-Oxoglutarate + methylammonium | cytosol | - | A1UG_RS00780 or WP_001350194.1 or WP_001297937.1 | -
Octopamine hydro-lyase (deaminating) | p-Hydroxyphenylethanolamine <=> (4-hydroxyphenyl)acetaldehyde + Ammonium | cytosol | - | WP_001313999.1 or A1UG_RS09650 | -
NADH:trimethylamine-N-oxide oxidoreductase, irreversible | FAD + H2O + trimethylamine => FADH2 + H+ + Trimethylamine N-oxide | cytosol | - | A1UG_RS16415 or A1UG_RS11880 | -
NADH:trimethylamine-N-oxide oxidorductase, irreversible | 2 H+ + NADH + Trimethylamine N-oxide => H2O + NAD+ + trimethylamine | cytosol | - | A1UG_RS16415 or A1UG_RS11880 | -

Subsystem: Primary amine metabolism